Path2Models BMID000000142081: Glutathione metabolism
Organism: secondary endosymbiont of Heteropsylla cubana
6 reactions and 6 genes.
The model assigns no subsystems; reactions are grouped by the KEGG pathway of their KEGG reaction, so a group may be only a fragment of its pathway. Arrows are two-way because the pipeline did not curate directions.

- CO(2) + D-ribulose 5-phosphate(2-) + NADPH ⇌ 6-phosphonatooxy-D-gluconate + NADP(+) in the intracellular. 6-phospho-D-gluconate:NADP+ 2-oxidoreductase (decarboxylating) (EC 1.1.1.-, 1.1.1.44), encoded by A35E_00352.
- H(+) + 6-O-phosphono-D-glucono-1,5-lactone + NADPH ⇌ NADP(+) + beta-D-glucose 6-phosphate(2-) in the intracellular. D-glucose-6-phosphate:NADP+ 1-oxidoreductase (EC 1.1.1.49), encoded by A35E_00582.
- H2O + R-S-Cysteinylglycine ⇌ S-alkyl-L-cysteine + glycine in the intracellular. R04951 (EC 3.4.11.1, 3.4.11.2, 3.4.11.23, 3.4.13.-), encoded by A35E_00523 or A35E_00260.
- H(+) + glutathione + ADP + phosphate ⇌ glycine + ATP + L-gamma-glutamyl-L-cysteinate(1-) in the intracellular. gamma-L-glutamyl-L-cysteine:glycine ligase (ADP-forming) (EC 6.3.2.3), encoded by A35E_00490.
- H(+) + L-gamma-glutamyl-L-cysteinate(1-) + ADP + phosphate ⇌ ATP + L-cysteine zwitterion + L-glutamate in the intracellular. L-glutamate:L-cysteine gamma-ligase (ADP-forming) (EC 6.3.2.2), encoded by A35E_00558.
- H2O + L-cysteinylglycine ⇌ glycine + L-cysteine zwitterion in the intracellular. L-cysteinylglycine dipeptidase (EC 3.4.11.1, 3.4.11.2, 3.4.11.23, 3.4.13.-, 3.4.13.18, 3.4.13.3), encoded by A35E_00523 or A35E_00260.